Pathway: Citrate cycle (TCA cycle) - Mycoplasmoides gallisepticum NY01_2001.047-5-1P
KEGG pathway mgt00020
Organism: Mycoplasmoides gallisepticum NY01_2001.047-5-1P (Prokaryotes > Bacteria > Mycoplasmatota > Mycoplasmoides)
Derived from the reference map by orthology, which does not show that the pathway is active here.
Class: Metabolism > Carbohydrate metabolism

[Pyruvate oxidation, pyruvate => acetyl-CoA (module M00307, complete in this genome)]
(1) Pyruvate + Thiamin diphosphate => 2-(alpha-Hydroxyethyl)thiamine diphosphate. Pyruvate + Thiamin diphosphate <=> 2-(alpha-Hydroxyethyl)thiamine diphosphate + CO2 (R00014, EC 1.2.4.1). Catalysed by pyruvate dehydrogenase E1 component subunit alpha: acoA (HFMG01NYA_3683); pyruvate dehydrogenase E1 component subunit beta: acoB (HFMG01NYA_3677).
(2) 2-(alpha-Hydroxyethyl)thiamine diphosphate + Enzyme N6-(lipoyl)lysine <=> [Dihydrolipoyllysine-residue acetyltransferase] S-acetyldihydrolipoyllysine + Thiamin diphosphate (R03270, EC 1.2.4.1). Catalysed by pyruvate dehydrogenase E1 component subunit alpha: acoA; pyruvate dehydrogenase E1 component subunit beta: acoB.
(3) [Dihydrolipoyllysine-residue acetyltransferase] S-acetyldihydrolipoyllysine <=> Acetyl-CoA + Enzyme N6-(dihydrolipoyl)lysine. Acetyl-CoA + Enzyme N6-(dihydrolipoyl)lysine <=> CoA + [Dihydrolipoyllysine-residue acetyltransferase] S-acetyldihydrolipoyllysine (R02569, EC 2.3.1.12). Catalysed by pyruvate dehydrogenase E2 component (dihydrolipoyllysine-residue acetyltransferase): aceF (HFMG01NYA_3671).
- Alternative to steps 1-3: Pyruvate => Acetyl-CoA. Pyruvate + CoA + NAD+ <=> Acetyl-CoA + CO2 + NADH + H+ (R00209, EC 1.2.1.104). Catalysed by pyruvate dehydrogenase E1 component subunit alpha: acoA; pyruvate dehydrogenase E1 component subunit beta: acoB; dihydrolipoyl dehydrogenase: lpd (HFMG01NYA_3667); pyruvate dehydrogenase E2 component (dihydrolipoyllysine-residue acetyltransferase): aceF.
(4) Enzyme N6-(dihydrolipoyl)lysine <=> Enzyme N6-(lipoyl)lysine. Enzyme N6-(dihydrolipoyl)lysine + NAD+ <=> Enzyme N6-(lipoyl)lysine + NADH + H+ (R07618, EC 1.8.1.4). Catalysed by dihydrolipoyl dehydrogenase: lpd.

[Modules complete in this genome]
- Pyruvate oxidation, pyruvate => acetyl-CoA (M00307)
